One subsystem of Ecoli2011-iJO1366 (ankueken/network_reduction_by_balanced_complexes), a genome-scale metabolic model of an organism or community that the file does not name: 19 reactions.
The model file names no subsystems; reactions are grouped by the subsystem or pathway that their identifiers have in BiGG, VMH, KEGG or MetaCyc, so a group may be only a fragment of its pathway.

1. 2-dehydro-3-deoxy-phosphogluconate aldolase, EC 4.1.2.14, 4.1.2.55
   2-Dehydro-3-deoxy-D-gluconate 6-phosphate → Glyceraldehyde 3-phosphate + Pyruvate  (cytosol)

2. Transaldolase, EC 2.2.1.2
   Glyceraldehyde 3-phosphate + Sedoheptulose 7-phosphate → D-Erythrose 4-phosphate + D-Fructose 6-phosphate  (cytosol)

3. Transketolase, EC 2.2.1.1
   D-Erythrose 4-phosphate + xu5p-D → D-Fructose 6-phosphate + Glyceraldehyde 3-phosphate  (cytosol)

4. Transaldolase, EC 2.2.1.2
   D-Erythrose 4-phosphate + D-Fructose 6-phosphate → Glyceraldehyde 3-phosphate + Sedoheptulose 7-phosphate  (cytosol)

5. Transketolase, EC 2.2.1.1
   Glyceraldehyde 3-phosphate + Sedoheptulose 7-phosphate → Alpha-D-Ribose 5-phosphate + xu5p-D  (cytosol)

6. Ribose-5-phosphate isomerase, EC 5.3.1.6
   Alpha-D-Ribose 5-phosphate → ru5p-D  (cytosol)

7. Ribulose 5-phosphate 3-epimerase, EC 5.1.3.1
   ru5p-D → xu5p-D  (cytosol)

8. Transketolase, EC 2.2.1.1
   Alpha-D-Ribose 5-phosphate + xu5p-D → Glyceraldehyde 3-phosphate + Sedoheptulose 7-phosphate  (cytosol)

9. Transketolase, EC 2.2.1.1
   D-Fructose 6-phosphate + Glyceraldehyde 3-phosphate → D-Erythrose 4-phosphate + xu5p-D  (cytosol)

10. Sedoheptulose 1,7-bisphosphate D-glyceraldehyde-3-phosphate-lyase, EC 4.1.2, 4.1.2.13
   Dihydroxyacetone phosphate + D-Erythrose 4-phosphate → Sedoheptulose 1,7-bisphosphate  (cytosol)

11. Sedoheptulose 1,7-bisphosphate D-glyceraldehyde-3-phosphate-lyase, EC 4.1.2, 4.1.2.13
   Sedoheptulose 1,7-bisphosphate → Dihydroxyacetone phosphate + D-Erythrose 4-phosphate  (cytosol)

12. Ribulose 5-phosphate 3-epimerase, EC 5.1.3.1
   xu5p-D → ru5p-D  (cytosol)

13. Ribose-5-phosphate isomerase, EC 5.3.1.6
   ru5p-D → Alpha-D-Ribose 5-phosphate  (cytosol)

14. Phosphofructokinase (s7p), EC 2.7.1, 2.7.1.11
   ATP C10H12N5O13P3 + Sedoheptulose 7-phosphate → ADP C10H12N5O10P2 + H+ + Sedoheptulose 1,7-bisphosphate  (cytosol)

15. 6-phosphogluconate dehydratase, EC 4.2.1.12
   6-Phospho-D-gluconate → 2-Dehydro-3-deoxy-D-gluconate 6-phosphate + H2O  (cytosol)

16. Glucose 6-phosphate dehydrogenase, EC 1.1.1.363, 1.1.1.49
   D-Glucose 6-phosphate + NADP+ → 6-phospho-D-glucono-1,5-lactone + H+ + NADPH  (cytosol)

17. 6-phosphogluconolactonase, EC 3.1.1.31
   6-phospho-D-glucono-1,5-lactone + H2O → 6-Phospho-D-gluconate + H+  (cytosol)

18. Phosphogluconate dehydrogenase, EC 1.1.1.351, 1.1.1.44
   6-Phospho-D-gluconate + NADP+ → CO2 + NADPH + ru5p-D  (cytosol)

19. Glucose 6-phosphate dehydrogenase, EC 1.1.1.363, 1.1.1.49
   6-phospho-D-glucono-1,5-lactone + H+ + NADPH → D-Glucose 6-phosphate + NADP+  (cytosol)

Subsystem: Pentose phosphate pathway